De Novo Triacylglycerol Biosynthesis TG(i-22:0/12:0/17:0) (SMP0104185, PW105225)

Organism: Mus musculus
Category: Metabolite Pathway / Metabolic
Propagated by homology from SMP0041614

Reactions
1. NADH + Dihydroxyacetone phosphate + Hydrogen Ion => NAD + Glycerol 3-phosphate; catalysed by Glycerol-3-phosphate dehydrogenase [NAD(+)], cytoplasmic (Gpd1)
2. Isodocosanoyl-CoA + Glycerol 3-phosphate => Coenzyme A + LPA(i-22:0/0:0); catalysed by Glycerol-3-phosphate acyltransferase 1, mitochondrial (Gpam)
3. Transport: LPA(i-22:0/0:0) [Mitochondrial Outer Membrane] => LPA(i-22:0/0:0) [Endoplasmic Reticulum Membrane]
4. LPA(i-22:0/0:0) + Lauroyl-CoA => Coenzyme A + PA(i-22:0/12:0); catalysed by 1-acyl-sn-glycerol-3-phosphate acyltransferase beta (Agpat2)
5. Water + PA(i-22:0/12:0) => DG(i-22:0/12:0/0:0) + Phosphate; catalysed by Phosphatidate phosphatase LPIN1 (Lpin1)
6. Heptadecanoyl-CoA + DG(i-22:0/12:0/0:0) => Coenzyme A + TG(i-22:0/12:0/17:0); catalysed by Diacylglycerol O-acyltransferase 1 (Dgat1)

Linked pathways
Glycolysis via Dihydroxyacetone phosphate

Proteins
Diacylglycerol O-acyltransferase 1 (Dgat1, Q9Z2A7); Glycerol-3-phosphate acyltransferase 1, mitochondrial (Gpam, Q61586); Phosphatidate phosphatase LPIN1 (Lpin1, Q91ZP3); 1-acyl-sn-glycerol-3-phosphate acyltransferase beta (Agpat2, Q8K3K7); Glycerol-3-phosphate dehydrogenase [NAD(+)], cytoplasmic (Gpd1, P13707)

Metabolites
Coenzyme A; DG(i-22:0/12:0/0:0); Dihydroxyacetone phosphate; Glycerol 3-phosphate; Heptadecanoyl-CoA; Hydrogen Ion; Isodocosanoyl-CoA; LPA(i-22:0/0:0); Lauroyl-CoA; NAD; NADH; PA(i-22:0/12:0); Phosphate; TG(i-22:0/12:0/17:0); Water

Description
A triglyceride (TG, triacylglycerol, TAG, or triacylglyceride) is an ester derived from glycerol and three fatty acids. Triglycerides are the main constituents of body fat in humans and other animals, as well as vegetable fat. They are also present in the blood to enable the bidirectional transference of adipose fat and blood glucose from the liver, and are a major component of human skin oils (Wikipedia). De novo biosynthesis of triglycerides is also known as the phosphatidic acid pathway, and it is mainly associated with the liver and adipose tissue. All membrane-localized enzymes are coloured dark green in the image. First, dihydroxyacetone phosphate (or glycerone phosphate) from glycolysis is used by the cytosolic enzyme glycerol-3-phosphate dehydrogenase [NAD(+)] to synthesize sn-glycerol 3-phosphate. Second, the mitochondrial outer membrane enzyme glycerol-3-phosphate acyltransferase esterifies an acyl-group to the sn-1 position of sn-glycerol 3-phosphate to form 1-acyl-sn-glycerol 3-phosphate (lysophosphatidic acid or LPA). The next three steps are localized to the endoplasmic reticulum membrane. The enzyme 1-acyl-sn-glycerol-3-phosphate acyltransferase converts LPA into phosphatidic acid (1,2-diacyl-sn-glycerol 3-phosphate) by esterifying an acyl-group to the sn-2 position of the glycerol backbone. Next, magnesium-dependent phosphatidate phosphatase catalyzes the conversion of phosphatidic acid into diacylglycerol. Last, the enzyme diacylglycerol O-acyltransferase synthesizes triacylglycerol from diacylglycerol and a fatty acyl-CoA.

References
PMID 8944226, PMID 3027100, PMID 3755721, PMID 3015943, PMID 11792863, PMID 11138012, PMID 16141072